iNF517_reducedFVA_splitted (gabrieletaz/MINN): Transport, extracellular
Organism: an organism or community that the file does not name
44 reactions.
The model file names no subsystems; reactions are grouped by the subsystem or pathway that their identifiers have in BiGG, VMH, KEGG or MetaCyc, so a group may be only a fragment of its pathway.

1. L cysteine reversible transport via proton symport (CYSt2r)
   L-Cysteine [extracellular space] + H+ [extracellular space] -> L-Cysteine [cytosol] + H+ [cytosol]

2. Nicotinic acid transport (NACt)
   Nicotinate [extracellular space] -> Nicotinate [cytosol]

3. L threonine reversible transport via proton symport (THRt2r_copy1)
   H+ [extracellular space] + L-Threonine [extracellular space] -> H+ [cytosol] + L-Threonine [cytosol]

4. CO2 transporter via diffusion (CO2t_fwd)
   CO2 [extracellular space] -> CO2 [cytosol]

5. CO2 transporter via diffusion (CO2t_rev)
   CO2 [cytosol] -> CO2 [extracellular space]

6. H2O transport via diffusion (H2Ot_fwd)
   H2O [extracellular space] -> H2O [cytosol]

7. H2O transport via diffusion (H2Ot_rev)
   H2O [cytosol] -> H2O [extracellular space]

8. O2 transport  diffusion (O2t_fwd)
   O2 [extracellular space] -> O2 [cytosol]

9. O2 transport  diffusion (O2t_rev)
   O2 [cytosol] -> O2 [extracellular space]

10. Ammonia reversible transport (NH4t_fwd)
   Ammonium [extracellular space] -> Ammonium [cytosol]

11. Ammonia reversible transport (NH4t_rev)
   Ammonium [cytosol] -> Ammonium [extracellular space]

12. L alanine reversible transport via proton symport (ALAt2r_copy2)
   L-Alanine [extracellular space] + H+ [extracellular space] -> L-Alanine [cytosol] + H+ [cytosol]

13. L alanine reversible transport via proton symport (ALAt2r_copy1_rev)
   L-Alanine [cytosol] + H+ [cytosol] -> L-Alanine [extracellular space] + H+ [extracellular space]

14. L alanine reversible transport via proton symport (ALAt2r_copy1_fwd)
   L-Alanine [extracellular space] + H+ [extracellular space] -> L-Alanine [cytosol] + H+ [cytosol]

15. Acetaldehyde reversible transport (ACALDt_fwd)
   Acetaldehyde [extracellular space] -> Acetaldehyde [cytosol]

16. Acetaldehyde reversible transport (ACALDt_rev)
   Acetaldehyde [cytosol] -> Acetaldehyde [extracellular space]

17. Acetate reversible transport via proton symport (ACt2r_fwd)
   Acetate [extracellular space] + H+ [extracellular space] -> Acetate [cytosol] + H+ [cytosol]

18. Acetate reversible transport via proton symport (ACt2r_rev)
   Acetate [cytosol] + H+ [cytosol] -> Acetate [extracellular space] + H+ [extracellular space]

19. Adenine transport in via proton symport (ADEt2_fwd)
   Adenine [extracellular space] + H+ [extracellular space] -> Adenine [cytosol] + H+ [cytosol]

20. Adenine transport in via proton symport (ADEt2_rev)
   Adenine [cytosol] + H+ [cytosol] -> Adenine [extracellular space] + H+ [extracellular space]

21. 2 oxoglutarate reversible transport via symport (AKGt2r_fwd)
   2-Oxoglutarate [extracellular space] + H+ [extracellular space] -> 2-Oxoglutarate [cytosol] + H+ [cytosol]

22. 2 oxoglutarate reversible transport via symport (AKGt2r_rev)
   2-Oxoglutarate [cytosol] + H+ [cytosol] -> 2-Oxoglutarate [extracellular space] + H+ [extracellular space]

23. 2 Methylbutanal transport  extracellular (2MBALDt_fwd)
   2 methylbutyraldehyde [cytosol] -> 2 methylbutyraldehyde [extracellular space]

24. 2 Methylbutanal transport  extracellular (2MBALDt_rev)
   2 methylbutyraldehyde [extracellular space] -> 2 methylbutyraldehyde [cytosol]

25. Ethanol reversible transport (ETOHt_fwd)
   Ethanol [extracellular space] -> Ethanol [cytosol]

26. Ethanol reversible transport (ETOHt_rev)
   Ethanol [cytosol] -> Ethanol [extracellular space]

27. 4 aminobutyrate reversible transport in via proton symport (ABUTt2r_fwd)
   4-Aminobutanoate [extracellular space] + H+ [extracellular space] -> 4-Aminobutanoate [cytosol] + H+ [cytosol]

28. 4 aminobutyrate reversible transport in via proton symport (ABUTt2r_rev)
   4-Aminobutanoate [cytosol] + H+ [cytosol] -> 4-Aminobutanoate [extracellular space] + H+ [extracellular space]

29. Glycoaldehydye reversible transport (GCALDt_fwd)
   Glycolaldehyde [extracellular space] -> Glycolaldehyde [cytosol]

30. Glycoaldehydye reversible transport (GCALDt_rev)
   Glycolaldehyde [cytosol] -> Glycolaldehyde [extracellular space]

31. Glycine reversible transport via proton symport (GLYt2r_copy2_fwd)
   Glycine [extracellular space] + H+ [extracellular space] -> Glycine [cytosol] + H+ [cytosol]

32. Glycine reversible transport via proton symport (GLYt2r_copy2_rev)
   Glycine [cytosol] + H+ [cytosol] -> Glycine [extracellular space] + H+ [extracellular space]

33. L lactate reversible transport via proton symport (L_LACt2r_fwd)
   H+ [extracellular space] + L-Lactate [extracellular space] -> H+ [cytosol] + L-Lactate [cytosol]

34. L lactate reversible transport via proton symport (L_LACt2r_rev)
   H+ [cytosol] + L-Lactate [cytosol] -> H+ [extracellular space] + L-Lactate [extracellular space]

35. L lysine reversible transport via proton symport (LYSt2r_fwd)
   H+ [extracellular space] + L-Lysine [extracellular space] -> H+ [cytosol] + L-Lysine [cytosol]

36. L lysine reversible transport via proton symport (LYSt2r_rev)
   H+ [cytosol] + L-Lysine [cytosol] -> H+ [extracellular space] + L-Lysine [extracellular space]

37. Phenylacetaldehyde transport  extracellular (PACALDt_fwd)
   Phenylacetaldehyde [cytosol] -> Phenylacetaldehyde [extracellular space]

38. Phenylacetaldehyde transport  extracellular (PACALDt_rev)
   Phenylacetaldehyde [extracellular space] -> Phenylacetaldehyde [cytosol]

39. Pantothenate reversible transport via proton symport (PNTOt2_fwd)
   H+ [extracellular space] + (R)-Pantothenate [extracellular space] -> H+ [cytosol] + (R)-Pantothenate [cytosol]

40. Pantothenate reversible transport via proton symport (PNTOt2_rev)
   H+ [cytosol] + (R)-Pantothenate [cytosol] -> H+ [extracellular space] + (R)-Pantothenate [extracellular space]

41. Pyruvate transport in via proton symport (PYRt2_fwd)
   H+ [extracellular space] + Pyruvate [extracellular space] -> H+ [cytosol] + Pyruvate [cytosol]

42. Pyruvate transport in via proton symport (PYRt2_rev)
   H+ [cytosol] + Pyruvate [cytosol] -> H+ [extracellular space] + Pyruvate [extracellular space]

43. Succinate transport via proton symport (SUCCt2r_fwd)
   H+ [extracellular space] + Succinate [extracellular space] -> H+ [cytosol] + Succinate [cytosol]

44. Succinate transport via proton symport (SUCCt2r_rev)
   H+ [cytosol] + Succinate [cytosol] -> H+ [extracellular space] + Succinate [extracellular space]